One subsystem of ModelinRefCondition_34hpp_c (bgoli/cbmpy-dev), a genome-scale metabolic model of an organism or community that the file does not name: 13 reactions.
The model file names no subsystems; reactions are grouped by the subsystem or pathway that their identifiers have in BiGG, VMH, KEGG or MetaCyc, so a group may be only a fragment of its pathway.

1. Geranylgeranyl-diphosphate_geranylgeranyl-diphosphate geranylgeranyltransferase, EC 2.5.1.32, 2.5.1.99
   2 Geranylgeranyl diphosphate -> Diphosphate + Prephytoene diphosphate  (cytosol)

2. prephytoene diphosphate_geranylgeranyl-diphosphategeranylgeranyltransferase
   Prephytoene diphosphate -> Diphosphate + Phytoene  (cytosol)

3. Phytoene dehydrogenase
   NAD+ + Phytoene -> H+ + NADH + Phytofluene  (cytosol)

4. Phytofluene dehydrogenase(2)
   NADP+ + Phytofluene -> H+ + NADPH + zeta-Carotene  (cytosol)

5. zeta-carotene desaturase
   H+ + O2 + NADPH + zeta-Carotene -> 2 H2O + NADP+ + Neurosporene  (cytosol)

6. zeta-carotene desaturase(2)
   H+ + O2 + NADPH + Neurosporene -> 2 H2O + NADP+ + Lycopene  (cytosol)

7. Lycopene cyclase, EC 5.5.1.19
   Lycopene -> gamma-Carotene  (cytosol)

8. gamma carotene bcyclase, EC 5.5.1.19
   gamma-Carotene -> beta-Carotene  (cytosol)

9. beta-carotene ketolase, EC 1.13.99, 1.14.99
   O2 + beta-Carotene -> H2O + Echinenone  (cytosol)

10. beta-carotene hydroxylase
   H+ + O2 + NADPH + beta-Carotene -> H2O + NADP+ + beta-Cryptoxanthin  (cytosol)

11. beta-carotene hydroxylase
   H+ + O2 + NADPH + beta-Cryptoxanthin -> H2O + NADP+ + Zeaxanthin  (cytosol)

12. Phytofluene dehydrogenase
   NAD+ + Phytofluene -> H+ + NADH + zeta-Carotene  (cytosol)

13. Phytoene dehydrogenase(2)
   NADP+ + Phytoene -> H+ + NADPH + Phytofluene  (cytosol)

Subsystem: Carotenoid biosynthesis